De Novo Triacylglycerol Biosynthesis TG(20:5(5Z,8Z,11Z,14Z,17Z)/18:3(6Z,9Z,12Z)/22:6(4Z,7Z,10Z,13Z,16Z,19Z)) (SMP0026055, PW026930)

Organism: Homo sapiens
Category: Metabolic

Summary:
A triglyceride (TG, triacylglycerol, TAG, or triacylglyceride) is an ester derived from glycerol and three fatty acids. Triglycerides are the main constituents of body fat in humans and other animals, as well as vegetable fat. They are also present in the blood to enable the bidirectional transference of adipose fat and blood glucose from the liver, and are a major component of human skin oils. (Wikipedia) De novo biosynthesis of triglycerides is also known as the phosphatidic acid pathway, and it is mainly associated with the liver and adipose tissue. All membrane-localized enzymes are coloured dark green in the image. First, dihydroxyacetone phosphate (or glycerone phosphate) from glycolysis is used by the cytosolic enzyme glycerol-3-phosphate dehydrogenase [NAD(+)] to synthesize sn-glycerol 3-phosphate. Second, the mitochondrial outer membrane enzyme glycerol-3-phosphate acyltransferase esterifies an acyl-group to the sn-1 position of sn-glycerol 3-phosphate to form 1-acyl-sn-glycerol 3-phosphate (lysophosphatidic acid or LPA). The next three steps are localized to the endoplasmic reticulum membrane. The enzyme 1-acyl-sn-glycerol-3-phosphate acyltransferase converts LPA into phosphatidic acid (1,2-diacyl-sn-glycerol 3-phosphate) by esterifying an acyl-group to the sn-2 position of the glycerol backbone. Next, magnesium-dependent phosphatidate phosphatase catalyzes the conversion of phosphatidic acid into diacylglycerol. Last, the enzyme diacylglycerol O-acyltransferase synthesizes triacylglycerol from diacylglycerol and a fatty acyl-CoA.

Steps:
1. NADH + Dihydroxyacetone phosphate + Hydrogen Ion => NAD + Glycerol 3-phosphate; catalysed by Glycerol-3-phosphate dehydrogenase [NAD(+)], cytoplasmic (GPD1)
2. Eicosapentaenoyl-CoA + Glycerol 3-phosphate => Coenzyme A + LPA(20:5(5Z,8Z,11Z,14Z,17Z)/0:0); catalysed by Glycerol-3-phosphate acyltransferase 1, mitochondrial (GPAM)
3. gamma-Linolenoyl-CoA + LPA(20:5(5Z,8Z,11Z,14Z,17Z)/0:0) => Coenzyme A + PA(20:5(5Z,8Z,11Z,14Z,17Z)/18:3(6Z,9Z,12Z)); catalysed by 1-acyl-sn-glycerol-3-phosphate acyltransferase alpha (AGPAT1)
4. Water + PA(20:5(5Z,8Z,11Z,14Z,17Z)/18:3(6Z,9Z,12Z)) => DG(20:5(5Z,8Z,11Z,14Z,17Z)/18:3(6Z,9Z,12Z)/0:0) + Phosphate; catalysed by Phosphatidate phosphatase LPIN1 (LPIN1)
5. Docosahexaenoyl-CoA + DG(20:5(5Z,8Z,11Z,14Z,17Z)/18:3(6Z,9Z,12Z)/0:0) => Coenzyme A + TG(20:5(5Z,8Z,11Z,14Z,17Z)/18:3(6Z,9Z,12Z)/22:6(4Z,7Z,10Z,13Z,16Z,19Z)); catalysed by Diacylglycerol O-acyltransferase 1 (DGAT1)

Linked pathways:
Glycolysis via Dihydroxyacetone phosphate

Proteins:
Glycerol-3-phosphate acyltransferase 1, mitochondrial (GPAM, Q9HCL2); Glycerol-3-phosphate dehydrogenase [NAD(+)], cytoplasmic (GPD1, P21695); 1-acyl-sn-glycerol-3-phosphate acyltransferase alpha (AGPAT1, Q99943); Diacylglycerol O-acyltransferase 1 (DGAT1, O75907); Phosphatidate phosphatase LPIN1 (LPIN1, Q14693)

Metabolites:
Coenzyme A; DG(20:5(5Z,8Z,11Z,14Z,17Z)/18:3(6Z,9Z,12Z)/0:0); Dihydroxyacetone phosphate; Docosahexaenoyl-CoA; Eicosapentaenoyl-CoA; Glycerol 3-phosphate; Hydrogen Ion; LPA(20:5(5Z,8Z,11Z,14Z,17Z)/0:0); NAD; NADH; PA(20:5(5Z,8Z,11Z,14Z,17Z)/18:3(6Z,9Z,12Z)); Phosphate; TG(20:5(5Z,8Z,11Z,14Z,17Z)/18:3(6Z,9Z,12Z)/22:6(4Z,7Z,10Z,13Z,16Z,19Z)); Water; gamma-Linolenoyl-CoA

References:
PMID 18238778, PMID 21873652, PMID 16214399, PMID 8944226, PMID 24549054, PMID 7772607, PMID 14702039, PMID 17974005